A KEGG organism pathway
Organism: Xanthomonas campestris pv. raphani (Prokaryotes > Bacteria > other Gammaproteobacteria > Xanthomonas)
Genes are placed on KEGG's reference pathway by orthology. The organism may not use every step.

[Reaction sequence 1 (genes listed for only part of it)]
Step 1: D-Glucose 1-phosphate => ADP-glucose. Reaction R00948. No gene is listed for this step.
Step 2: ADP-glucose => Amylose. ADP-glucose + Amylose <=> ADP + Amylose (R02421, EC 2.4.1.21). Catalysed by starch synthase: XCR_4104.
Step 3: Amylose <=> Starch (R02110, EC 2.4.1.18). Catalysed by 1,4-alpha-glucan branching enzyme: glgB (XCR_4103), glgB (XCR_4404).
Step 4: Starch => Maltodextrin. Starch + n H2O <=> (n+1) Maltodextrin (R11261, EC 3.2.1.68). Catalysed by isoamylase: glgX (XCR_3456), glgX (XCR_4098).
Step 5: Maltodextrin <=> 1-alpha-D-[(1->4)-alpha-D-Glucosyl](n-1)-alpha-D-glucopyranoside (R01824, EC 5.4.99.15). Catalysed by (1->4)-alpha-D-glucan 1-alpha-D-glucosylmutase: treY (XCR_4100).
Step 6: 1-alpha-D-[(1->4)-alpha-D-Glucosyl](n-1)-alpha-D-glucopyranoside => alpha,alpha-Trehalose. 1-alpha-D-[(1->4)-alpha-D-Glucosyl](n-1)-alpha-D-glucopyranoside + H2O <=> alpha,alpha-Trehalose + Maltodextrin (R11256, EC 3.2.1.141). Catalysed by maltooligosyltrehalose trehalohydrolase: treZ (XCR_4102).

[Further reactions]
  D-Glucose 1-phosphate => UDP-glucose. UTP + D-Glucose 1-phosphate <=> Diphosphate + UDP-glucose (R00289, EC 2.7.7.9). Catalysed by UTP--glucose-1-phosphate uridylyltransferase: XCR_2456.
  Starch => D-Glucose 1-phosphate. Starch + Orthophosphate <=> Amylose + D-Glucose 1-phosphate (R02111, EC 2.4.1.1). Catalysed by 4-alpha-glucanotransferase: malQ (XCR_4101).
  D-Glucose 1-phosphate <=> D-Glucose 6-phosphate (R08639, EC 5.4.2.2). Catalysed by phosphomannomutase / phosphoglucomutase: XCR_0432, XCR_0775.
  D-Glucose 1-phosphate => CDP-glucose. CTP + D-Glucose 1-phosphate <=> Diphosphate + CDP-glucose (R00956, EC 2.7.7.33). Catalysed by glucose-1-phosphate cytidylyltransferase: rfbF (XCR_2296).
  D-Glucose => D-Glucose 6-phosphate. ATP + D-Glucose <=> ADP + D-Glucose 6-phosphate (R00299, EC 2.7.1.2). Catalysed by glucokinase: glk (XCR_3266), glk (XCR_3314), glk (XCR_2404).
  alpha,alpha-Trehalose => D-Glucose. alpha,alpha-Trehalose + H2O <=> 2 D-Glucose (R00010, EC 3.2.1.28). Catalysed by alpha,alpha-trehalase: XCR_3871.
  D-Glucose 6-phosphate <=> D-Fructose 6-phosphate (R00771, EC 5.3.1.9). Catalysed by glucose-6-phosphate isomerase: pgi (XCR_2013).
  UDP-glucose + D-Glucose 6-phosphate => alpha,alpha'-Trehalose 6-phosphate. UDP-glucose + alpha-D-Glucose 6-phosphate <=> UDP + alpha,alpha'-Trehalose 6-phosphate (R02737, EC 2.4.1.15). Catalysed by trehalose 6-phosphate synthase: otsA (XCR_3422).
  alpha,alpha'-Trehalose 6-phosphate => alpha,alpha-Trehalose. alpha,alpha'-Trehalose 6-phosphate + H2O <=> alpha,alpha-Trehalose + Orthophosphate (R02778, EC 3.1.3.12). Catalysed by trehalose 6-phosphate phosphatase: otsB (XCR_3420).
  alpha-Maltose 1-phosphate => Amylose. alpha-Maltose 1-phosphate + Amylose(n) <=> Orthophosphate + Amylose(n+2) (R09994, EC 2.4.99.16). Catalysed by starch synthase (maltosyl-transferring): XCR_4406.
  Cellulose => Cellobiose. Cellulose + H2O <=> Cellulose + Cellobiose (R02886, EC 3.2.1.91). Catalysed by cellulose 1,4-beta-cellobiosidase: XCR_3498.
  Cellobiose => D-Glucose. Cellobiose + H2O <=> 2 D-Glucose (R00306, EC 3.2.1.21). Catalysed by beta-glucosidase: XCR_3274, XCR_0480, XCR_1298, XCR_4427, XCR_1675, XCR_2017.
  Cellulose => Cellodextrin. Cellulose + H2O <=> Cellulose + Cellodextrin (R11307, EC 3.2.1.4). Catalysed by endoglucanase: XCR_0033, XCR_0034, XCR_0036, XCR_2677, XCR_3859.
  Cellodextrin => Cellobiose + D-Glucose. Cellodextrin + (n-2) H2O <=> (n-2) D-Glucose + Cellobiose (R02887, EC 3.2.1.21). Catalysed by beta-glucosidase: XCR_3274, XCR_0480, XCR_1298, XCR_4427, XCR_1675, XCR_2017.
  Cellodextrin <=> Cellobiose (R11308, EC 3.2.1.4, 3.2.1.91). Catalysed by endoglucanase: XCR_0033, XCR_0034, XCR_0036, XCR_2677, XCR_3859; cellulose 1,4-beta-cellobiosidase: XCR_3498.
  Starch <=> Dextrin + Maltose (R02112, EC 3.2.1.1). Catalysed by alpha-amylase: XCR_0920; maltose alpha-D-glucosyltransferase / alpha-amylase: XCR_4405.
  Maltose => D-Glucose. Maltose + H2O <=> 2 D-Glucose (R00028, EC 3.2.1.20). Catalysed by alpha-glucosidase: XCR_3501, XCR_2782, XCR_2790.
  Maltose <=> alpha,alpha-Trehalose (R01557, EC 5.4.99.16). Catalysed by maltose alpha-D-glucosyltransferase / alpha-amylase: XCR_4405.
  Maltose => D-Glucose + Amylose. Amylose + n D-Glucose <=> n Maltose (R05196, EC 2.4.1.25). Catalysed by 4-alpha-glucanotransferase: malQ.
  Maltodextrin => Maltose. Maltodextrin + H2O <=> Maltose (R11262, EC 3.2.1.1). Catalysed by alpha-amylase: XCR_0920; maltose alpha-D-glucosyltransferase / alpha-amylase: XCR_4405.
  Sucrose => D-Glucose + D-Fructose. Sucrose + H2O <=> D-Fructose + D-Glucose (R00801, EC 3.2.1.20). Catalysed by alpha-glucosidase: XCR_3501, XCR_2782, XCR_2790.
  D-Fructose => D-Fructose 6-phosphate. ATP + D-Fructose <=> ADP + D-Fructose 6-phosphate (R00760, EC 2.7.1.4). Catalysed by fructokinase: XCR_1777.
  Sucrose => D-Fructose + Amylose. Sucrose + Amylose <=> D-Fructose + Amylose (R01823, EC 2.4.1.4). Catalysed by amylosucrase: XCR_3697.
  UDP-glucose => Cellulose. UDP-glucose + Cellulose <=> UDP + Cellulose (R02889, EC 2.4.1.12). Catalysed by cellulose synthase (UDP-forming): XCR_0842.
  beta-D-Glucoside => D-Glucose. beta-D-Glucoside + H2O <=> D-Glucose + ROH (R03527, EC 3.2.1.21). Catalysed by beta-glucosidase: XCR_3274, XCR_0480, XCR_1298, XCR_4427, XCR_1675, XCR_2017.

The pathway described above: Starch and sucrose metabolism - Xanthomonas campestris pv. raphani
KEGG pathway xcp00500
Class: Metabolism > Carbohydrate metabolism
